One subsystem of SRR22360833_bin.19 (ParkinsonLab/Chicken_microbiome), a genome-scale metabolic model of an organism or community that the file does not name: 3 reactions and 1 gene.

- 2 H2O2 -> 2 H2O + O2 in the cytosol. hydrogen-peroxide:hydrogen-peroxide oxidoreductase (EC 1.11.1.6, 1.11.1.21), encoded by k141_123591_2240_3919.
- H2O2 + Methanol -> 2 H2O + Formaldehyde in the cytosol. methanol:hydrogen-peroxide oxidoreductase (EC 1.11.1.6, 1.11.1.21), encoded by k141_123591_2240_3919.
- 4 O2 + 2 3-Hydroxyanthranilate -> 2 H2O2 + 2 H+ + 2 O2- + Cinnavalininate in the cytosol. Hydorogen-peroxide:hydrogen-peroxide oxidoreductase (EC 1.11.1.6, 1.11.1.21), encoded by k141_123591_2240_3919.

Subsystem: PWY2